NAD Salvage (SMP0406676)

Organism: Helicobacter cinaedi CCUG 18818 = ATCC BAA-847
Category: Metabolite Pathway / Metabolic
Propagated by homology from SMP0000850

Description:
NAD molecules have a relatively short half-life. NAD can be degraded by enzymes, and the degraded NAD molecule can be recouped by NAD salvage cycles. NAD salvage cycles can be used for recycling degraded NAD products such as nicotinamide and nicotinamide D-ribonucleotide. NAD salvage cycles can also be used for absorption of exogenous NAD+. NAD reacts spontaneously with water resulting in the release of hydrogen ion, AMP and beta-nicotinamide D-ribonucleotide. This enzyme can either interact spontaneously with water resulting in the release of D-ribofuranose 5-phosphate, hydrogen ion and Nacinamide. On the other hand beta-nicotinamide D-ribonucleotide can also react with water through NMN amidohydrolase resulting in ammonium, and Nicotinate beta-D-ribonucleotide. Also it can interact with water spontaneously resulting in the release of phosphate resulting in a Nicotinamide riboside. Niacinamide interacts with water through a nicotinamidase resulting in a release of ammonium and nicotinic acid. Nicotinic acid interacts with water and phosphoribosyl pyrophosphate through an ATP driven nicotinate phosphoribosyltransferase resulting in the release of ADP, pyrophosphate and phosphate and nicotinate beta-D-ribonucleotide. Nicotinamide riboside interacts with an ATP driven NadR DNA-binding transcriptional repressor and NMN adenylyltransferase (Escherichia coli) resulting in a ADP, hydrogen ion and beta-nicotinamide D-ribonucleotide. The latter interacts with ATP and hydrogen ions through NadR DNA-binding transcriptional repressor and NMN adenylyltransferase resulting in pyrophosphate and NAD. Nicotinate beta-D-ribonucleotide is adenylated through the interaction with ATP and a hydrogen ion through a nicotinate-mononucleotide adenylyltransferase resulting in pyrophosphate and Nicotinic acid adenine dinucleotide. Nicotinic acid adenine dinucleotide interacts with L-glutamine and water through an ATP driven NAD synthease, NH3-dependent resulting in AMP, pyrophosphate, hydrogen ion, L-glutamic acid and NAD.